Pathway: Glycine, serine and threonine metabolism - Chlamydia trachomatis L2b/UCH-1/proctitis
KEGG pathway ctl00260
Organism: Chlamydia trachomatis L2b/UCH-1/proctitis (Prokaryotes > Bacteria > Chlamydiota > Chlamydia)
The steps and any description are KEGG's general ones. This genome's genes are matched to them by orthology.
Class: Metabolism > Amino acid metabolism

[Reactions]
L-Aspartate => 4-Phospho-L-aspartate. ATP + L-Aspartate <=> ADP + 4-Phospho-L-aspartate (R00480, EC 2.7.2.4). Catalysed by aspartate kinase: lysC (CTLon_0614).
4-Phospho-L-aspartate => L-Aspartate 4-semialdehyde. L-Aspartate 4-semialdehyde + Orthophosphate + NADP+ <=> 4-Phospho-L-aspartate + NADPH + H+ (R02291, EC 1.2.1.11). Catalysed by aspartate-semialdehyde dehydrogenase: asd (CTLon_0615).
Glycine <=> L-Serine. 5,10-Methylenetetrahydrofolate + Glycine + H2O <=> Tetrahydrofolate + L-Serine (R00945, EC 2.1.2.1). Catalysed by glycine hydroxymethyltransferase: glyA (CTLon_0687).
Dihydrolipoylprotein => Lipoylprotein. Dihydrolipoylprotein + NAD+ <=> Lipoylprotein + NADH + H+ (R03815, EC 1.8.1.4). Catalysed by dihydrolipoyl dehydrogenase: lpdA (CTLon_0814).
L-Serine => Phosphatidylserine. CDP-diacylglycerol + L-Serine <=> CMP + Phosphatidylserine (R01800, EC 2.7.8.8). Catalysed by CDP-diacylglycerol---serine O-phosphatidyltransferase: pssA (CTLon_0198).
L-Serine => L-Tryptophan. L-Serine + Indoleglycerol phosphate <=> L-Tryptophan + D-Glyceraldehyde 3-phosphate + H2O (R02722, EC 4.2.1.20). Catalysed by tryptophan synthase alpha chain: trpA (CTLon_0418); tryptophan synthase beta chain: trpB (CTLon_0417).
2-Phospho-D-glycerate <=> 3-Phospho-D-glycerate (R01518, EC 5.4.2.11). Catalysed by 2,3-bisphosphoglycerate-dependent phosphoglycerate mutase: pgmA (CTLon_0091).

[Other genes on the map]
gcsH (CTLon_0530): glycine cleavage system H protein [K02437]
